One subsystem of Streptomyces venezuelae (jmcamza/biotech-strains-gems), a genome-scale metabolic model of Streptomyces venezuelae: 22 reactions and 35 genes.
The model file names no subsystems; reactions are grouped by the subsystem or pathway that their identifiers have in BiGG, VMH, KEGG or MetaCyc, so a group may be only a fragment of its pathway.

- Ethanol + NADP+ <=> Acetaldehyde + H+ + NADPH in the cytosol. Alcohol dehydrogenase (ethanol, NADP) (EC 1.1.1.1, 1.1.1.184, 1.1.1.2), encoded by WP_055641643.1 or WP_055645869.1.
- D-Glycerate 2-phosphate <=> H2O + Phosphoenolpyruvate in the cytosol. Enolase (EC 4.2.1.11), encoded by WP_055639444.1 or WP_055643086.1.
- ADP + H+ + Phosphoenolpyruvate => ATP + Pyruvate in the cytosol. Pyruvate kinase (EC 2.7.1.40), encoded by WP_055643742.1 or WP_055644124.1.
- CoA + NAD+ + Pyruvate => Acetyl-CoA + CO2 + NADH in the cytosol. Pyruvate dehydrogenase (EC 2.3.1.12), encoded by WP_055642398.1 and WP_055643766.1 and WP_055643968.1.
- CoA + Pyruvate + 2 Oxidized ferredoxin => Acetyl-CoA + CO2 + H+ + 2 Reduced ferredoxin in the cytosol. Pyruvate-ferredoxin oxidoreductase (EC 1.2.7.1, 1.2.7.11), no gene assigned.
- ATP + H2O + Pyruvate => AMP + 2 H+ + Phosphoenolpyruvate + Phosphate in the cytosol. Phosphoenolpyruvate synthase (EC 2.7.9.2), encoded by WP_055645872.1.
- D-Fructose 1,6-bisphosphate <=> Dihydroxyacetone phosphate + Glyceraldehyde 3-phosphate in the cytosol. Fructose-bisphosphate aldolase (EC 4.1.2.13), encoded by WP_055639601.1 or WP_055640370.1 or WP_055642636.1.
- Dihydroxyacetone phosphate <=> Glyceraldehyde 3-phosphate in the cytosol. Triose-phosphate isomerase (EC 5.3.1.1), encoded by WP_055644175.1 or WP_055644176.1.
- D-Fructose 6-phosphate <=> Dihydroxyacetone + Glyceraldehyde 3-phosphate in the cytosol. Fructose 6-phosphate aldolase (EC 4.1.2), no gene assigned.
- Glyceraldehyde 3-phosphate + NAD+ + Phosphate <=> 3-Phospho-D-glyceroyl phosphate + H+ + NADH in the cytosol. Glyceraldehyde-3-phosphate dehydrogenase (EC 1.2.1.59), encoded by WP_055644174.1 or WP_055644999.1.
- 3-Phospho-D-glycerate + ATP <=> 3-Phospho-D-glyceroyl phosphate + ADP in the cytosol. Phosphoglycerate kinase (EC 2.7.2.3), encoded by WP_055644175.1.
- D-Fructose 1,6-bisphosphate + H2O => D-Fructose 6-phosphate + Phosphate in the cytosol. Fructose-bisphosphatase (EC 3.1.3.11), encoded by WP_055641533.1.
- D-Glucose 6-phosphate <=> D-Fructose 6-phosphate in the cytosol. Glucose-6-phosphate isomerase (EC 5.3.1.9), encoded by WP_055646382.1.
- NAD+ + Dihydrolipolprotein => H+ + NADH + Lipoylprotein in the cytosol. Glycine-cleavage complex (EC 1.8.1.4), encoded by WP_055639977.1 and WP_055641670.1.
- ATP + D-Glucose => ADP + D-Glucose 6-phosphate + H+ in the cytosol. Hexokinase (D-glucose:ATP) (EC 2.7.1.2), encoded by WP_055640634.1 or WP_055640872.1 or WP_055644014.1 or WP_055644871.1.
- GTP + Oxaloacetate => CO2 + GDP + Phosphoenolpyruvate in the cytosol. PEPCK re (EC 4.1.1.32), encoded by WP_055641587.1.
- D-Glycerate 2-phosphate <=> 3-Phospho-D-glycerate in the cytosol. Phosphoglycerate mutase (EC 5.4.2.12), encoded by WP_055642214.1 or WP_055642875.1 or WP_055643499.1 or WP_055644430.1.
- Glycogen => Branching glycogen in the cytosol. 1,4-alpha-glucan branching enzyme (glycogen -> bglycogen) (EC 2.4.1.18), encoded by WP_055646012.1.
- Branching glycogen => Glycogen in the cytosol. Glycogen debranching enzyme (bglycogen -> glycogen) (EC 2.4.1.18), encoded by WP_055640817.1 or WP_055641237.1.
- Glycogen + Phosphate => D-Glucose 1-phosphate in the cytosol. Glycogen phosphorylase, encoded by WP_055641248.1.
- ATP + D-Glucose 1-phosphate + H+ => ADPglucose + Diphosphate in the cytosol. Glucose-1-phosphate adenylyltransferase (EC 2.7.7.27), no gene assigned.
- ADPglucose => ADP + Glycogen + H+ in the cytosol. Glycogen synthase (ADPGlc) (EC 2.4.1.21), encoded by WP_055643972.1.

Subsystem: Glycolysis / Gluconeogenesis